Path2Models BMID000000141283: Valine, leucine and isoleucine degradation
Organism: Mycobacterium tuberculosis CDC1551
27 reactions and 67 genes.
The model assigns no subsystems; reactions are grouped by the KEGG pathway of their KEGG reaction, so a group may be only a fragment of its pathway. Arrows are two-way because the pipeline did not curate directions.

1. succinyl-CoA:acetoacetate CoA-transferase (MNXR3946_i), EC 2.8.3.5
   acetoacetate + succinyl-CoA(5-) ⇌ acetoacetyl-CoA(4-) + succinate(2-)  (intracellular)
   Genes: MT2578 or MT2579

2. Acetyl-CoA:acetyl-CoA C-acetyltransferase (MNXR341_i), EC 2.3.1.16, 2.3.1.9
   CoA + acetoacetyl-CoA(4-) ⇌ 2 acetyl-CoA(4-)  (intracellular)
   Genes: MT0257 or MT0882 or MT0939 or MT1104 or MT1169 or MT1365 or MT3623 or MT3650 or MT3660

3. acetyl-CoA:propanoyl-CoA 2-C-acetyltransferase (MNXR342_i), EC 2.3.1.16, 2.3.1.9
   CoA + 2-methylacetoacetyl-CoA(4-) ⇌ acetyl-CoA(4-) + propionyl-CoA(4-)  (intracellular)
   Genes: MT2860

4. Propanoyl-CoA:carbon-dioxide ligase (ADP-forming) (MNXR4384_i), EC 6.4.1.3
   H(+) + (S)-methylmalonyl-CoA(5-) + ADP + phosphate ⇌ ATP + bicarbonate + propionyl-CoA(4-)  (intracellular)
   Genes: MT1001 or MT3379

5. 3-Methylcrotonoyl-CoA:carbon-dioxide ligase (ADP-forming) (MNXR35990_i), EC 6.4.1.4
   H(+) + ADP + phosphate + 3-methylglutaconyl-CoA ⇌ ATP + 3-methylbut-2-enoyl-CoA + bicarbonate  (intracellular)
   Genes: MT2577

6. 3-Hydroxyisopentyl-CoA hydro-lyase (MNXR5605_i), EC 4.2.1.17
   H2O + 3-methylbut-2-enoyl-CoA ⇌ 3-hydroxyisovaleryl-CoA  (intracellular)
   Genes: MT0232 or MT0472 or MT0660 or MT0702 or MT0704 or MT0883 or MT0928 or MT0999_1 or MT1100 or MT1101 or MT1174 or MT1175 or MT1518 or MT1985 or MT2560 or MT2753 or MT2897 or MT3124 or MT3617 or MT3654 or MT3883

7. 3-methylbutanoyl-CoA:(acceptor) 2,3-oxidoreductase (MNXR54968_i), EC 1.3.8.4, 1.3.8.7, 1.3.99.10, 1.3.99.3
   H(+) + isovaleryl-CoA + FAD ⇌ H(+) + FADH2 + 3-methylbut-2-enoyl-CoA  (intracellular)
   Genes: MT0139 or MT0163 or MT0241 or MT1003 or MT1719 or MT2796 or MT3227

8. (S)-Methylmalonate semialdehyde:NAD+ oxidoreductase (CoA-propanoylating) (MNXR3609_i), EC 1.2.1.27
   CoA + NAD(+) + (S)-methylmalonate semialdehyde ⇌ NADH(2-) + CO(2) + propionyl-CoA(4-)  (intracellular)
   Genes: MT0777

9. R07603 (MNXR60447_i), EC 1.2.4.4
   2 H(+) + (S)-3-methyl-2-oxovalerate + Thiamine diphosphate ⇌ CO(2) + 2-Methyl-1-hydroxybutyl-TPP  (intracellular)
   Genes: MT0478 or MT0817 or MT3402

10. R07604 (MNXR60448_i), EC 1.2.4.4
   H(+) + [Dihydrolipoyllysine-residue (2-methylpropanoyl)transferase] S-(2-methylbutanoyl)dihydrolipoyllysine + Thiamine diphosphate ⇌ 2-Methyl-1-hydroxybutyl-TPP + Enzyme N6-(lipoyl)lysine  (intracellular)
   Genes: MT0478 or MT0817 or MT3402

11. enzyme N6-(dihydrolipoyl)lysine:NAD+ oxidoreductase (MNXR60456_i), EC 1.8.1.4
   H(+) + NADH(2-) + Enzyme N6-(lipoyl)lysine ⇌ dihydrolipoylprotein + NAD(+)  (intracellular)
   Genes: MT0478 or MT0817 or MT3402 or MT2272 or MT2529 or MT2530 or MT0865 or MT2301 or MT2570 or MT2571 or MT2572

12. (S)-2-methylbutanoyl-CoA:enzyme N6-(dihydrolipoyl)lysine S-(2-methylbutanoyl)transferase (MNXR59455_i), EC 2.3.1.168
   dihydrolipoylprotein + 2-methylbutanoyl-CoA ⇌ CoA + [Dihydrolipoyllysine-residue (2-methylpropanoyl)transferase] S-(2-methylbutanoyl)dihydrolipoyllysine  (intracellular)
   Genes: MT0478 or MT0817 or MT3402

13. 3-Hydroxy-2-methylpropanoate:NAD+ oxidoreductase (MNXR2960_i), EC 1.1.1.31, 1.1.1.35
   3-hydroxy-2-isobutyrate + NAD(+) ⇌ H(+) + NADH(2-) + (S)-methylmalonate semialdehyde  (intracellular)
   Genes: MT0883 or MT0775 or MT0794

14. (S)-Methylmalonate semialdehyde:NAD+ oxidoreductase (MNXR15472_i), EC 1.2.1.3
   H2O + NAD(+) + (S)-methylmalonate semialdehyde ⇌ 2 H(+) + NADH(2-) + methylmalonate(2-)  (intracellular)
   Genes: MT0155 or MT0233 or MT0474 or MT0792 or MT3392

15. (2S,3S)-3-hydroxy-2-methylbutanoyl-CoA:NAD+ oxidoreductase (MNXR2909_i), EC 1.1.1.178, 1.1.1.35
   H(+) + NADH(2-) + 2-methylacetoacetyl-CoA(4-) ⇌ (2S,3S)-3-hydroxy-2-methylbutanoyl-CoA(4-) + NAD(+)  (intracellular)
   Genes: MT0883

16. (2S,3S)-3-Hydroxy-2-methylbutanoyl-CoA hydro-liase (MNXR1873_i), EC 4.2.1.17
   H2O + 2-methylbut-2-enoyl-CoA ⇌ (2S,3S)-3-hydroxy-2-methylbutanoyl-CoA(4-)  (intracellular)
   Genes: MT0232 or MT0472 or MT0660 or MT0702 or MT0704 or MT0883 or MT0928 or MT0999_1 or MT1100 or MT1101 or MT1174 or MT1175 or MT1518 or MT1985 or MT2560 or MT2753 or MT2897 or MT3124 or MT3617 or MT3654 or MT3883

17. L-leucine:NAD+ oxidoreductase (deaminating) (MNXR5732_i), EC 1.4.1.9
   H(+) + NADH(2-) + NH4(+) + 4-methyl-2-oxopentanoate ⇌ L-leucine zwitterion + H2O + NAD(+)  (intracellular)
   Genes: MT2266

18. L-Leucine:2-oxoglutarate aminotransferase (MNXR31792_i), EC 2.6.1.42, 2.6.1.6, 2.6.1.67
   4-methyl-2-oxopentanoate + L-glutamate ⇌ L-leucine zwitterion + 2-oxoglutarate  (intracellular)
   Genes: MT2266

19. L-Valine:2-oxoglutarate aminotransferase (MNXR32586_i), EC 2.6.1.42, 2.6.1.6
   3-methyl-2-oxobutanoate + L-glutamate ⇌ L-valine zwitterion + 2-oxoglutarate  (intracellular)
   Genes: MT2266 or MT0351

20. L-Isoleucine:2-oxoglutarate aminotransferase (MNXR31743_i), EC 2.6.1.42, 2.6.1.67
   2-oxoglutarate + L-isoleucine zwitterion ⇌ (S)-3-methyl-2-oxovalerate + L-glutamate  (intracellular)
   Genes: MT2266

21. L-Isoleucine:oxygen oxidoreductase (deaminating) (MNXR5949_i), EC 1.4.3.2
   H2O + L-isoleucine zwitterion + dioxygen ⇌ NH4(+) + hydrogen peroxide + (S)-3-methyl-2-oxovalerate  (intracellular)
   Genes: MT2266

22. L-Valine:NAD+ oxidoreductase(deaminating) (MNXR14818_i), EC 1.4.1.23, 1.4.1.9
   H(+) + NADH(2-) + NH4(+) + 3-methyl-2-oxobutanoate ⇌ L-valine zwitterion + H2O + NAD(+)  (intracellular)
   Genes: MT0351 or MT2266

23. L-3-amino-isobutanoate:2-oxoglutarate aminotransferase (MNXR30457_i), EC 2.6.1.22
   2-oxoglutarate + (S)-3-aminoisobutyric acid zwitterion ⇌ L-glutamate + (S)-methylmalonate semialdehyde  (intracellular)
   Genes: MT2666

24. (R)-Methylmalonyl-CoA CoA-carbonylmutase (MNXR3604_i), EC 5.4.99.2
   succinyl-CoA(5-) ⇌ (R)-methylmalonyl-CoA(5-)  (intracellular)
   Genes: MT1539 or MT1540

25. (S)-3-Hydroxyisobutyryl-CoA hydro-lyase (MNXR32870_i), EC 4.2.1.17
   H2O + methacrylyl-CoA ⇌ (S)-3-hydroxyisobutyryl-CoA  (intracellular)
   Genes: MT0232 or MT0472 or MT0660 or MT0702 or MT0704 or MT0883 or MT0928 or MT0999_1 or MT1100 or MT1101 or MT1174 or MT1175 or MT1518 or MT1985 or MT2560 or MT2753 or MT2897 or MT3124 or MT3617 or MT3654 or MT3883

26. 2-methylpropanoyl-CoA:(acceptor) 2,3-oxidoreductase (MNXR59384_i), EC 1.3.8.1, 1.3.8.7, 1.3.99.-, 1.3.99.12
   AH2 + methacrylyl-CoA ⇌ isobutyryl-CoA + an oxidized electron acceptor  (intracellular)
   Genes: MT0139 or MT0163 or MT0241 or MT1003 or MT1719 or MT2796 or MT3227

27. (S)-2-methylbutanoyl-CoA:acceptor 2,3-oxidoreductase (MNXR57763_i), EC 1.3.8.1, 1.3.8.7, 1.3.99.12, 1.3.99.2, 1.3.99.3
   AH2 + 2-methylbut-2-enoyl-CoA ⇌ 2-methylbutanoyl-CoA + an oxidized electron acceptor  (intracellular)
   Genes: MT0139 or MT0163 or MT0241 or MT1003 or MT1719 or MT2796 or MT3227